D-Glutamine and D-glutamate metabolism in Lactiplantibacillus plantarum
Subsystem of Lactobacillus plantarum strain MHO2.5 (Tjmoutinho/Lactobacillus), a genome-scale metabolic model of Lactiplantibacillus plantarum. It holds 3 reactions and 3 genes.
The model file names no subsystems; reactions are grouped by the subsystem or pathway that their identifiers have in BiGG, VMH, KEGG or MetaCyc, so a group may be only a fragment of its pathway.

1. glutamate racemase, EC 5.1.1.3
   L-Glutamate <=> D-Glutamate  (cytosol)
   Genes: 1590_._337_._peg_._2395 or 1590_._337_._peg_._547

2. UDP-N-acetylmuramoyl-L-alanine:D-glutamate ligase(ADP-forming), EC 6.3.2.9
   ATP + D-Glutamate + UDP-N-acetylmuramoyl-L-alanine => ADP + Phosphate + H+ + UDP-N-acetylmuramoyl-L-alanyl-D-glutamate  (cytosol)
   Genes: 1590_._337_._peg_._557

3. UDP-N-acetylmuramate:L-alanine ligase (ADP-forming), EC 6.3.2.8
   ATP + L-Alanine + UDP-MurNAc => ADP + Phosphate + H+ + UDP-N-acetylmuramoyl-L-alanine  (cytosol)

Genes: 1590_._337_._peg_._557, 1590_._337_._peg_._2395, 1590_._337_._peg_._547